One subsystem of Path2Models BMID000000141243, a genome-scale metabolic model of Pseudomonas aeruginosa (strain LESB58): 3 reactions and 7 genes.
The model assigns no subsystems; reactions are grouped by the KEGG pathway of their KEGG reaction, so a group may be only a fragment of its pathway. Arrows are two-way because the pipeline did not curate directions.

1. ATP:D-glucose 6-phosphotransferase, EC 2.7.1.1, 2.7.1.2
   H(+) + beta-D-glucose 6-phosphate(2-) + ADP <=> ATP + D-glucopyranose  (intracellular)
   Genes: PLES_18751
   KEGG R00299

2. FMNH2:NADP+ oxidoreductase, EC 1.5.1.-, 1.5.1.29, 1.5.1.38, 1.5.1.39
   2 H(+) + flavin mononucleotide + NADPH <=> FMNH2 + NADP(+)  (intracellular)
   Genes: PLES_16141 or PLES_29461 or MetaCyc_GHJW_3022_MONOMER or MetaCyc_GHJW_3023_MONOMER or MetaCyc_GHJW_1632_MONOMER or MetaCyc_GHJW_2989_MONOMER
   KEGG R05706

3. FMNH2:NAD+ oxidoreductase, EC 1.5.1.-, 1.5.1.29, 1.5.1.39, 1.5.1.41, 1.5.1.42
   2 H(+) + NADH(2-) + flavin mononucleotide <=> FMNH2 + NAD(+)  (intracellular)
   Genes: PLES_16141 or PLES_29461
   KEGG R05705

Genes: PLES_18751, PLES_16141, PLES_29461, MetaCyc_GHJW_3022_MONOMER, MetaCyc_GHJW_3023_MONOMER, MetaCyc_GHJW_1632_MONOMER, MetaCyc_GHJW_2989_MONOMER

Subsystem: Butirosin and neomycin biosynthesis